180_genome (pavan-kumar-s/community_modelling): all-trans-farnesol biosynthesis
Organism: an organism or community that the file does not name
4 reactions and 1 gene.

reaction | equation | compartment | EC | gene rule | PMID
rxn00830_c0: Isopentenyl-diphosphate delta3-delta2-isomerase | Isopentenyldiphosphate ⇌ DMAPP | cytosol | 5.3.3.2 | - | -
rxn01213_c0: Dimethylallyl-diphosphate:isopentenyl-diphosphate | Isopentenyldiphosphate + DMAPP ⇌ PPi + H+ + Geranyldiphosphate | cytosol | 2.5.1.1 | NODE_2_161938_161138 | -
rxn01466_c0: Geranyl-diphosphate:isopentenyl-diphosphate geranyltrans-transferase | Isopentenyldiphosphate + Geranyldiphosphate → PPi + H+ + Farnesyldiphosphate | cytosol | 2.5.1.10 | NODE_2_161938_161138 | -
rxn13773_c0: Isopentenyl phosphate isomerase | Isopentenyl phosphate ⇌ DMAP | cytosol | 5.3.3.2 | - | -